CoA synthesis in Escherichia coli TW10246
Subsystem of AGORA2 Escherichia coli TW10246, a genome-scale metabolic model of Escherichia coli TW10246, version 2.01. It holds 12 reactions and 11 genes.

reaction | equation | compartment | EC | gene rule | PMID
3-methyl-2-oxobutanoate hydroxymethyltransferase | 3-methyl-2-oxobutanoate + H2O + 5,10-Methylenetetrahydrofolate → 2-Dehydropantoate + 5,6,7,8-Tetrahydrofolate | cytosol | 2.1.2.11 | 1005517.3.612.peg | -
2-dehydropantoate 2-reductase | 2-Dehydropantoate + H+ + NADPH → NADP+ + (R)-Pantoate | cytosol | 1.1.1.169 | 1005517.3.963.peg | -
pantothenate synthase | beta-alanine + ATP + (R)-Pantoate → AMP + H+ + (R)-Pantothenate + Diphosphate | cytosol | 6.3.2.1 | 1005517.3.611.peg | -
Pantothenate Kinase | ATP + (R)-Pantothenate → D-4-Phosphopantothenate + ADP + H+ | cytosol | 2.7.1.33 | 1005517.3.4597_7.peg | -
Phosphopantothenate-Cysteine Ligase | D-4-Phosphopantothenate + ATP + L-cysteine → N-((R)-4-Phosphopantothenoyl)-L-cysteine + AMP + H+ + Diphosphate | cytosol | 6.3.2.-, 6.3.2.5 | ECTW10246_RS02045 | -
Phosphopantothenoylcysteine Decarboxylase | N-((R)-4-Phosphopantothenoyl)-L-cysteine + H+ → CO2 + Pantetheine 4-phosphate | cytosol | 4.1.1.36 | 1005517.3.5000.peg | -
Phosphopantetheine Adenylyltransferase (Ec 2.7.7.3) | ATP + H+ + Pantetheine 4-phosphate → Dephospho-CoA + Diphosphate | cytosol | - | 1005517.3.4995_15.peg | -
Dephospho Coenzyme A Kinase | ATP + Dephospho-CoA → ADP + CoA + H+ | cytosol | 2.7.1.24 | 1005517.3.580_12.peg | -
ATP:Pantothenate 4-Phosphotransferase | ATP + pantetheine ⇌ ADP + H+ + Pantetheine 4-phosphate | cytosol | 2.7.1.33 | 1005517.3.4597_7.peg | -
(R)-4-Phosphopantothenate:L-Cysteine Ligase Ec:6.3.2.5 | D-4-Phosphopantothenate + CTP + L-cysteine → N-((R)-4-Phosphopantothenoyl)-L-cysteine + CMP + H+ + Diphosphate | cytosol | 6.3.2.5 | 1005517.3.5000.peg | -
acyl-carrier protein synthase | apoprotein + CoA → acyl carrier protein + H+ + adenosine 3,5-bismonophosphate(4-) | cytosol | 2.7.8.7 | ECTW10246_RS17855 or ECTW10246_RS07635 | -
[acyl-carrier-protein] phosphodiesterase | acyl carrier protein + H2O → apoprotein + H+ + Pantetheine 4-phosphate | cytosol | 3.1.4.14 | ECTW10246_RS20515 | -

Genes: ECTW10246_RS17855, ECTW10246_RS07635, ECTW10246_RS20515, 1005517.3.580_12.peg, 1005517.3.963.peg, 1005517.3.612.peg, 1005517.3.611.peg, 1005517.3.4597_7.peg, 1005517.3.5000.peg, ECTW10246_RS02045, 1005517.3.4995_15.peg